Biotin metabolism in Phocaeicola dorei DSM 17855
Subsystem of Bacteroides dorei DSM 17855 (cgj-tang/MAMBO_MCMC_run), a genome-scale metabolic model of Phocaeicola dorei DSM 17855. It holds 11 reactions and 5 genes.
The model file names no subsystems; reactions are grouped by the subsystem or pathway that their identifiers have in BiGG, VMH, KEGG or MetaCyc, so a group may be only a fragment of its pathway.

reaction | equation | compartment | EC | gene rule | PMID
biotin-[acetyl-CoA-carboxylase] ligase, irreversible | Biotinyl-5'-AMP + Diphosphate -> ATP + Biotin + H+ | cytosol | 6.2.1.11, 6.3.4.9, 6.3.4.10, 6.3.4.11, 6.3.4.15 | 0000000.0.peg.2788 [g164] | -
biotin-carboxyl-carrier-protein:carbon-dioxide ligase (ADP-forming) | Holocarboxylase (biotin covalent bound to Lys residue of apoC) + ATP + Bicarbonate <-> ADP + Carboxybiotin-carboxyl-carrier protein + H+ + phosphate | cytosol | 6.3.4.14 | 0000000.0.peg.2788 [g164] and 0000000.0.peg.4370 [g30] and 0000000.0.peg.4371 [g171] | -
Malonyl-CoA condensation catalyzed by FabH | H+ + Malonyl-[acyl-carrier protein] + Malonyl-CoA methyl ester -> 3-ketoglutaryl-ACP methyl ester + CO2 + CoA | cytosol | - | 483217.6.peg.4114 [g6] | -
3-ketoacyl-ACP-reductase (FabG) | 3-ketoglutaryl-ACP methyl ester + H+ + NADPH -> 3-hydroxyglutaryl-ACP methyl ester + NADP+ | cytosol | - | 483217.6.peg.4114 [g6] | -
3-hydroxyacyl-ACP-dehydratase (FabZ) | 3-hydroxyglutaryl-ACP methyl ester -> Enoylglutaryl-ACP methyl ester + H2O | cytosol | - | 483217.6.peg.4114 [g6] | -
Enoyl-ACP-reductase (FabI) | Enoylglutaryl-ACP methyl ester + H+ + NADPH -> Glutaryl-ACP methyl ester + NADP+ | cytosol | - | 483217.6.peg.4114 [g6] | -
Glutaryl-ACP condensation catalyzed by FabB or FabF | Glutaryl-ACP methyl ester + H+ + Malonyl-[acyl-carrier protein] -> 3-ketopimeloyl-ACP methyl ester + acyl carrier protein + CO2 | cytosol | - | 483217.6.peg.4114 [g6] | -
3-ketoacyl-ACP-reductase (FabG) | 3-ketopimeloyl-ACP methyl ester + H+ + NADPH -> 3-hydroxypimeloyl-ACP methyl ester + NADP+ | cytosol | - | 483217.6.peg.4114 [g6] | -
3-hydroxyacyl-ACP-dehydratase (FabZ) | 3-hydroxypimeloyl-ACP methyl ester -> Enoylpimeloyl-ACP methyl ester + H2O | cytosol | - | 483217.6.peg.4114 [g6] | -
Enoyl-ACP-reductase (FabI) | Enoylpimeloyl-ACP methyl ester + H+ + NADPH -> NADP+ + Pimeloyl-ACP methyl ester | cytosol | - | 483217.6.peg.4114 [g6] | -
Cleavage of ester from pimeloyl-ACP methyl ester (BioH) | H2O + Pimeloyl-ACP methyl ester -> H+ + methanol + Pimeloyl-ACP | cytosol | 3.1.1.85 | 483217.6.peg.4113 [g585] | -